A KEGG organism pathway
Organism: Rhodococcus sp. 2G (Prokaryotes > Bacteria > Actinomycetota > Rhodococcus)
Derived from the reference map by orthology, which does not show that the pathway is active here.
Only part of this genome's gene assignments is listed here.

Reactions
* Undecaprenyl-diphospho-N-acetylmuramoyl-(N-acetylglucosamine)-L-alanyl-gamma-D-glutamyl-L-lysyl-D-alanyl-D-alanine => Undecaprenyl-diphospho-N-acetylmuramoyl-(N-acetylglucosamine)-L-alanyl-D-isoglutaminyl-L-lysyl-D-alanyl-D-alanine. ATP + Undecaprenyl-diphospho-N-acetylmuramoyl-(N-acetylglucosamine)-L-alanyl-gamma-D-glutamyl-L-lysyl-D-alanyl-D-alanine + Ammonia <=> ADP + Orthophosphate + Undecaprenyl-diphospho-N-acetylmuramoyl-(N-acetylglucosamine)-L-alanyl-D-isoglutaminyl-L-lysyl-D-alanyl-D-alanine (R05030, EC 6.3.5.13). Catalysed by lipid II isoglutaminyl synthase (glutamine-hydrolysing): BO226_22730.
* UDP-N-acetylmuramoyl-L-alanyl-D-glutamate => UDP-N-acetylmuramoyl-L-alanyl-gamma-D-glutamyl-meso-2,6-diaminopimelate. ATP + UDP-N-acetylmuramoyl-L-alanyl-D-glutamate + meso-2,6-Diaminoheptanedioate <=> ADP + Orthophosphate + UDP-N-acetylmuramoyl-L-alanyl-gamma-D-glutamyl-meso-2,6-diaminopimelate (R02788, EC 6.3.2.13). Catalysed by UDP-N-acetylmuramoyl-L-alanyl-D-glutamate--2,6-diaminopimelate ligase: BO226_10385.
* trans,trans-Farnesyl diphosphate => di-trans,poly-cis-Undecaprenyl diphosphate. trans,trans-Farnesyl diphosphate + 8 Isopentenyl diphosphate <=> di-trans,poly-cis-Undecaprenyl diphosphate + 8 Diphosphate (R06447, EC 2.5.1.31). Catalysed by undecaprenyl diphosphate synthase: BO226_11465.
* di-trans,poly-cis-Undecaprenyl diphosphate => di-trans,poly-cis-Undecaprenyl phosphate. di-trans,poly-cis-Undecaprenyl diphosphate + H2O <=> di-trans,poly-cis-Undecaprenyl phosphate + Orthophosphate (R05627, EC 3.6.1.27). Catalysed by undecaprenyl-diphosphatase: BO226_07455.

Other genes on the map
* BO226_20315: cell division protein FtsW [K03588; EC 2.4.99.28]

The pathway described above: Peptidoglycan biosynthesis - Rhodococcus sp. 2G
KEGG pathway rhzg00550
Class: Metabolism > Glycan biosynthesis and metabolism
